Path2Models BMID000000142507: Phenylalanine metabolism
Organism: Candidatus Portiera aleyrodidarum BT-B-HRs
4 reactions and 1 gene.
The model assigns no subsystems; reactions are grouped by the KEGG pathway of their KEGG reaction, so a group may be only a fragment of its pathway. Arrows are two-way because the pipeline did not curate directions.

1. L-Phenylalanine:2-oxoglutarate aminotransferase (MNXR32168_i), EC 2.6.1.1, 2.6.1.24, 2.6.1.42, 2.6.1.5, 2.6.1.57, 2.6.1.58, 2.6.1.60, 2.6.1.7, 2.6.1.9
   2-oxoglutarate + L-phenylalanine ⇌ keto-phenylpyruvate + L-glutamate  (intracellular)
   Genes: hisC [B186_276]

2. L-phenylalanine:NAD+ oxidoreductase (deaminating) (MNXR7121_i), EC 1.4.1.20, 1.4.1.9
   H2O + NAD(+) + L-phenylalanine ⇌ H(+) + NADH(2-) + NH4(+) + keto-phenylpyruvate  (intracellular)
   Genes: hisC [B186_276]

3. L-Phenylalanine:oxygen oxidoreductase (deaminating) (MNXR10200_i), EC 1.4.3.2
   H2O + dioxygen + L-phenylalanine ⇌ NH4(+) + keto-phenylpyruvate + hydrogen peroxide  (intracellular)
   Genes: hisC [B186_276]

4. L-phenylalanine:pyruvate aminotransferase (MNXR8072_i), EC 2.6.1.58
   pyruvate + L-phenylalanine ⇌ keto-phenylpyruvate + L-alanine zwitterion  (intracellular)
   Genes: hisC [B186_276]